Cardiolipin Biosynthesis CL(i-15:0/i-17:0/i-18:0/21:0) (PW550154)

Organism: Mus musculus
Category: Metabolic
Propagated by homology from PW478116

Summary:
Cardiolipin (CL) is an important component of the inner mitochondrial membrane where it constitutes about 20% of the total lipid composition. It is essential for the optimal function of numerous enzymes that are involved in mitochondrial energy metabolism (Wikipedia). Cardiolipin biosynthesis occurs mainly in the mitochondria, but there also exists an alternative synthesis route for CDP-diacylglycerol that takes place in the endoplasmic reticulum. This second route may supplement this pathway. All membrane-localized enzymes are coloured dark green in the image. First, dihydroxyacetone phosphate (or glycerone phosphate) from glycolysis is used by the cytosolic enzyme glycerol-3-phosphate dehydrogenase [NAD(+)] to synthesize sn-glycerol 3-phosphate. Second, the mitochondrial outer membrane enzyme glycerol-3-phosphate acyltransferase esterifies an acyl-group to the sn-1 position of sn-glycerol 3-phosphate to form 1-acyl-sn-glycerol 3-phosphate (lysophosphatidic acid or LPA). Third, the enzyme 1-acyl-sn-glycerol-3-phosphate acyltransferase converts LPA into phosphatidic acid (PA or 1,2-diacyl-sn-glycerol 3-phosphate) by esterifying an acyl-group to the sn-2 position of the glycerol backbone. PA is then transferred to the inner mitochondrial membrane to continue cardiolipin synthesis. Fourth, magnesium-dependent phosphatidate cytidylyltransferase catalyzes the conversion of PA into CDP-diacylglycerol. Fifth, CDP-diacylglycerol--glycerol-3-phosphate 3-phosphatidyltransferase synthesizes phosphatidylglycerophosphate (PGP). Sixth, phosphatidylglycerophosphatase and protein-tyrosine phosphatase dephosphorylates PGP to form phosphatidylglycerol (PG). Last, cardiolipin synthase catalyzes the synthesis of cardiolipin by transferring a phosphatidyl group from a second CDP-diacylglycerol to PG. It requires a divalent metal cation cofactor.

Reactions among these elements:
1. Dihydroxyacetone phosphate + NADH => Glycerol 3-phosphate + NAD; catalyst: Glycerol-3-phosphate dehydrogenase [NAD(+)], cytoplasmic (Gpd1)
2. Isopentadecanoyl-CoA + Glycerol 3-phosphate => Coenzyme A + LysoPA(i-15:0/0:0); catalyst: Glycerol-3-phosphate acyltransferase

Proteins:
Glycerol-3-phosphate dehydrogenase [NAD(+)], cytoplasmic (Gpd1, P13707); Glycerol-3-phosphate dehydrogenase [NAD(+)], cytoplasmic (Gpd1, Q5DTS5); 1-Acyl-sn-glycerol-3-phosphate acyltransferase epsilon (Agpat5, Q9D1E8); 1-acyl-sn-glycerol-3-phosphate acyltransferase epsilon (Agpat5, Q8CGN6); Phosphatidate cytidylyltransferase 2 (Cds2, Q99L43); Phosphatidate cytidylyltransferase 2 (Cds2, Q6NSU1); CDP-diacylglycerol--glycerol-3-phosphate 3-phosphatidyltransferase, mitochondrial (Pgs1, Q8BHF7); CDP-diacylglycerol--glycerol-3-phosphate 3-phosphatidyltransferase, mitochondrial (Pgs1, Q8R4R7); Phosphatidylglycerophosphatase and protein-tyrosine phosphatase 1 (Ptpmt1, Q66GT5); Phosphatidylglycerophosphatase and protein-tyrosine phosphatase 1 (Ptpmt1, Q9D622); Glycerol-3-phosphate acyltransferase; Cardiolipin synthase

Genes in the diagram:
Gpam, Crls1

Metabolites:
CDP-DG(i-15:0/i-17:0); Coenzyme A; Cytidine monophosphate; Cytidine triphosphate; Dihydroxyacetone phosphate; Glycerol 3-phosphate; Hydrogen Ion; Isoheptadecanoyl-CoA; Isopentadecanoyl-CoA; LysoPA(i-15:0/0:0); NAD; NADH; PA(i-15:0/i-17:0); PG(16:0/16:0); Phosphate; Pyrophosphate; Water